Biosynthesis of secondary metabolites - Olea europaea var. sylvestris (wild olive) (part 5 of 6)
KEGG pathway oeu01110
Organism: Olea europaea var. sylvestris (wild olive) (Eukaryotes > Plants > Eudicots > Olive family)
Projected from a reference pathway through KEGG orthologs, so not all of it need apply to this organism.

## Further reactions
Phosphatidylcholine <=> Phosphatidate. Phosphatidylcholine + H2O <=> Phosphatidate + Choline (R01310, EC 3.1.4.4). Catalysed by phospholipase D1/2: 111367935, 111368181, 111368358, 111372165, 111372168, 111372169, 111372172, 111379048, 111380163, 111380165, 111380831, 111389896, 111392187, 111394429, 111397988, 111401446, 111401550, 111407936, 111408977, 111410223.
Phosphatidate <=> 1-Acyl-sn-glycerol 3-phosphate. Phosphatidate + CoA <=> 1-Acyl-sn-glycerol 3-phosphate + Acyl-CoA (R02241, EC 2.3.1.51). Catalysed by 1-acyl-sn-glycerol-3-phosphate acyltransferase: 111365973; lysocardiolipin and lysophospholipid acyltransferase: 111380623, 111410672; lysophospholipid acyltransferase: 111392196; lysophosphatidic acid acyltransferase / lysophosphatidylinositol acyltransferase: 111365905, 111370079, 111392769, 111403421; TAG lipase / steryl ester hydrolase / phospholipase A2 / LPA acyltransferase: 111384488.
Phosphatidylcholine <=> 1,2-Diacyl-sn-glycerol. Phosphatidylcholine + H2O <=> 1,2-Diacyl-sn-glycerol + Choline phosphate (R01312, EC 3.1.4.3). Catalysed by phospholipase C: 111375230, 111383697, 111385439, 111385448, 111385796, 111411905.
1,2-Diacyl-sn-glycerol <=> Phosphatidate. ATP + 1,2-Diacyl-sn-glycerol <=> ADP + Phosphatidate (R02240, EC 2.7.1.107). Catalysed by diacylglycerol kinase (ATP): 111370972, 111374846, 111380374, 111381265, 111391448, 111394763, 111394766, 111395389, 111409155.
Links 1,2-Diacyl-sn-glycerol and Triacylglycerol. Phospholipid + 1,2-Diacyl-sn-glycerol <=> Lysophospholipid + Triacylglycerol (R05333, EC 2.3.1.158). Catalysed by phospholipid:diacylglycerol acyltransferase: 111401505, 111401783.
Links Triacylglycerol and 1,2-Diacyl-sn-glycerol. Triacylglycerol + CoA <=> 1,2-Diacyl-sn-glycerol + Acyl-CoA (R02251, EC 2.3.1.20). Catalysed by diacylglycerol O-acyltransferase 1: 111366337, 111383725, 111399475; diacylglycerol O-acyltransferase 3, plant: 111407454; diacylglycerol/phytol O-acyltransferase: 111397530, 111398546, 111402873.
Links 1,2-Diacyl-sn-glycerol and Sulfoquinovosyldiacylglycerol. UDP-6-sulfoquinovose + 1,2-Diacyl-sn-glycerol <=> Sulfoquinovosyldiacylglycerol + UDP (R06867). Catalysed by sulfoquinovosyltransferase: 111365242, 111365645.
Phosphatidylcholine <=> (9Z,12Z,15Z)-Octadecatrienoic acid. Phosphatidylcholine + H2O <=> 1-Acyl-sn-glycero-3-phosphocholine + (9Z,12Z,15Z)-Octadecatrienoic acid (R07859, EC 3.1.1.4). Catalysed by secretory phospholipase A2: 111366324, 111369870, 111404994; TAG lipase / steryl ester hydrolase / phospholipase A2 / LPA acyltransferase: 111384488.
Phosphatidylcholine <=> (9Z,12Z,15Z)-Octadecatrienoic acid. Phosphatidylcholine + H2O <=> 2-Acyl-sn-glycero-3-phosphocholine + (9Z,12Z,15Z)-Octadecatrienoic acid (R07860, EC 3.1.1.32). Catalysed by phospholipase A1: 111377562, 111380063, 111391344, 111391350, 111391356; phospholipase A1: 111368713, 111384512, 111407294, 111408461.
Phosphatidylethanolamine <=> 1,2-Diacyl-sn-glycerol. Phosphatidylethanolamine + H2O <=> 1,2-Diacyl-sn-glycerol + Ethanolamine phosphate (R02052, EC 3.1.4.3, 3.1.4.62). Catalysed by phospholipase C: 111375230, 111383697, 111385439, 111385448, 111385796, 111411905; ceramide phosphoethanolamine synthase / phosphatidylethanolamine phospholipase C: 111378123, 111385152, 111385159.
Phosphatidyl-N-methylethanolamine <=> Phosphatidyl-N-dimethylethanolamine. S-Adenosyl-L-methionine + Phosphatidyl-N-methylethanolamine <=> S-Adenosyl-L-homocysteine + Phosphatidyl-N-dimethylethanolamine (R03424, EC 2.1.1.71). Catalysed by phosphatidyl-N-methylethanolamine N-methyltransferase: 111391802.
Phosphatidyl-N-dimethylethanolamine <=> Phosphatidylcholine. S-Adenosyl-L-methionine + Phosphatidyl-N-dimethylethanolamine <=> S-Adenosyl-L-homocysteine + Phosphatidylcholine (R01320, EC 2.1.1.71). Catalysed by phosphatidyl-N-methylethanolamine N-methyltransferase: 111391802.
Phosphatidylethanolamine <=> 1,2-Diacyl-sn-glycerol. CDP-ethanolamine + 1,2-Diacyl-sn-glycerol <=> CMP + Phosphatidylethanolamine (R02057, EC 2.7.8.1). Catalysed by ethanolaminephosphotransferase: 111396245, 111398949.
Phosphatidylserine <=> Phosphatidylethanolamine. Phosphatidylethanolamine + L-Serine <=> Phosphatidylserine + Ethanolamine (R07376, EC 2.7.8.29). Catalysed by phosphatidylserine synthase 2: 111383017, 111385100, 111398987.
ADP <=> ATP. ATP + NDP <=> ADP + Nucleoside triphosphate (R00331, EC 2.7.4.6). Catalysed by nucleoside-diphosphate kinase: 111367080, 111375472, 111375474, 111383031, 111390479, 111406779, 111409866.
L-Ornithine <=> L-Glutamate 5-semialdehyde. L-Ornithine + 2-Oxoglutarate <=> L-Glutamate 5-semialdehyde + L-Glutamate (R00667, EC 2.6.1.13). Catalysed by ornithine--oxo-acid transaminase: 111386574.
L-Glutamate 5-semialdehyde <=> L-Glutamyl 5-phosphate. L-Glutamate 5-semialdehyde + Orthophosphate + NADP+ <=> L-Glutamyl 5-phosphate + NADPH + H+ (R03313, EC 1.2.1.41). Catalysed by delta-1-pyrroline-5-carboxylate synthetase: 111396861, 111405478, 111407413.
N-Acetyl-L-glutamate 5-semialdehyde <=> N-Acetyl-L-glutamate 5-phosphate. N-Acetyl-L-glutamate 5-semialdehyde + Orthophosphate + NADP+ <=> N-Acetyl-L-glutamate 5-phosphate + NADPH + H+ (R03443, EC 1.2.1.38). Catalysed by N-acetyl-gamma-glutamyl-phosphate reductase: 111394550.
N-Methylputrescine <=> 1-Methylpyrrolinium. N-Methylputrescine + Oxygen + H+ <=> 1-Methylpyrrolinium + Hydrogen peroxide + Ammonia (R04027, EC 1.4.3.21). Catalysed by primary-amine oxidase: 111376188, 111377527, 111381353, 111382233, 111384383, 111385007, 111393543.
S-Adenosylmethioninamine + Putrescine <=> Spermidine. S-Adenosylmethioninamine + Putrescine <=> 5'-Methylthioadenosine + Spermidine (R01920, EC 2.5.1.16). Catalysed by spermidine synthase: 111385068, 111396130.
sn-Glycerol 3-phosphate <=> Glycerone phosphate. sn-Glycerol 3-phosphate + NAD+ <=> Glycerone phosphate + NADH + H+ (R00842, EC 1.1.1.8). Catalysed by glycerol-3-phosphate dehydrogenase (NAD+): 111384635, 111384642, 111384811, 111389154, 111400810, 111406038.
sn-Glycerol 3-phosphate <=> Glycerone phosphate. sn-Glycerol 3-phosphate + FAD <=> Glycerone phosphate + FADH2 (R00848, EC 1.1.5.3). Catalysed by glycerol-3-phosphate dehydrogenase: 111389340, 111407390.
sn-Glycerol 3-phosphate <=> 1-Acyl-sn-glycerol 3-phosphate. sn-Glycerol 3-phosphate + Acyl-CoA <=> 1-Acyl-sn-glycerol 3-phosphate + CoA (R00851, EC 2.3.1.15). Catalysed by glycerol-3-phosphate O-acyltransferase 3/4: 111379706; glycerol-3-phosphate acyltransferase: 111365243, 111365608, 111370238, 111380271, 111395522, 111398022, 111398031, 111400001, 111405970, 111409862, 111411720.
sn-Glycerol 3-phosphate <=> 2-Acyl-sn-glycerol 3-phosphate. sn-Glycerol 3-phosphate + Acyl-CoA <=> 2-Acyl-sn-glycerol 3-phosphate + CoA (R06872, EC 2.3.1.198). Catalysed by glycerol-3-phosphate acyltransferase: 111365243, 111365608, 111370238, 111380271, 111395522, 111398022, 111398031, 111400001, 111405970, 111409862, 111411720.
D-Ribulose 5-phosphate <=> D-Xylulose 5-phosphate (R01529, EC 5.1.3.1). Catalysed by ribulose-phosphate 3-epimerase: 111367989, 111384669, 111396911.
4-Hydroxy-3-polyprenylbenzoate <=> 3,4-Dihydroxy-5-polyprenylbenzoate. 4-Hydroxy-3-polyprenylbenzoate + 2 Reduced [2Fe-2S] ferredoxin + Oxygen + 2 H+ <=> 3,4-Dihydroxy-5-polyprenylbenzoate + 2 Oxidized [2Fe-2S] ferredoxin + H2O (R08770, EC 1.14.15.45). Catalysed by 4-hydroxy-3-polyprenylbenzoate 5-hydroxylase / 2-methoxy-6-polyprenylphenol 4-hydroxylase: 111381106.
3-Methoxy-4-hydroxy-5-polyprenylbenzoate <=> 2-Polyprenyl-6-methoxyphenol. 3-Methoxy-4-hydroxy-5-polyprenylbenzoate <=> 2-Polyprenyl-6-methoxyphenol + CO2 (R08772, EC 4.1.1.130). Catalysed by 4-hydroxy-3-methoxy-5-polyprenylbenzoate decarboxylase: 111383121.
2-Polyprenyl-6-methoxyphenol <=> 2-Polyprenyl-6-methoxy-1,4-benzoquinone. 2-Polyprenyl-6-methoxyphenol + Oxygen <=> 2-Polyprenyl-6-methoxy-1,4-benzoquinone + H2O (R08773, EC 1.14.13.-). Catalysed by 4-hydroxy-3-polyprenylbenzoate 5-hydroxylase / 2-methoxy-6-polyprenylphenol 4-hydroxylase: 111381106.
2-Polyprenyl-6-methoxy-1,4-benzoquinone <=> 2-Polyprenyl-3-methyl-6-methoxy-1,4-benzoquinone. 2-Polyprenyl-6-methoxy-1,4-benzoquinone + S-Adenosyl-L-methionine <=> 2-Polyprenyl-3-methyl-6-methoxy-1,4-benzoquinone + S-Adenosyl-L-homocysteine (R08774). Catalysed by 2-methoxy-6-polyprenyl-1,4-benzoquinol methylase: 111383268.
Indolylmethylthiohydroximate <=> Indolylmethyl-desulfoglucosinolate. Indolylmethylthiohydroximate + UDP-glucose <=> Indolylmethyl-desulfoglucosinolate + UDP (R08164, EC 2.4.1.195). Catalysed by N-hydroxythioamide S-beta-glucosyltransferase: 111396141.
D-Fructose 6-phosphate <=> D-Fructose 1,6-bisphosphate. ATP + D-Fructose 6-phosphate <=> ADP + D-Fructose 1,6-bisphosphate (R00756, EC 2.7.1.11). Catalysed by 6-phosphofructokinase 1: 111368653, 111390505, 111391144, 111401166, 111405548, 111411240.
D-Fructose 1,6-bisphosphate <=> Glycerone phosphate + D-Glyceraldehyde 3-phosphate (R01068, EC 4.1.2.13). Catalysed by fructose-bisphosphate aldolase, class I: 111369275, 111369437, 111377341, 111378620, 111383018, 111394571, 111410094, 111412098, 111412769.
D-Glyceraldehyde 3-phosphate <=> Glycerone phosphate (R01015, EC 5.3.1.1). Catalysed by triosephosphate isomerase (TIM): 111394567, 111397483, 111406009, 111412094.
D-Glyceraldehyde 3-phosphate <=> 3-Phospho-D-glyceroyl phosphate. D-Glyceraldehyde 3-phosphate + Orthophosphate + NAD+ <=> 3-Phospho-D-glyceroyl phosphate + NADH + H+ (R01061, EC 1.2.1.12). Catalysed by glyceraldehyde 3-phosphate dehydrogenase (phosphorylating): 111385093, 111385724, 111387807, 111395862, 111396129, 111396283, 111398866, 111406289.
D-Glyceraldehyde 3-phosphate + D-Fructose 6-phosphate <=> D-Erythrose 4-phosphate + D-Xylulose 5-phosphate. D-Fructose 6-phosphate + D-Glyceraldehyde 3-phosphate <=> D-Erythrose 4-phosphate + D-Xylulose 5-phosphate (R01067, EC 2.2.1.1). Catalysed by transketolase: 111382887, 111396879, 111402337.
D-Glyceraldehyde 3-phosphate + Sedoheptulose 7-phosphate <=> D-Xylulose 5-phosphate + D-Ribose 5-phosphate. Sedoheptulose 7-phosphate + D-Glyceraldehyde 3-phosphate <=> D-Ribose 5-phosphate + D-Xylulose 5-phosphate (R01641, EC 2.2.1.1). Catalysed by transketolase: 111382887, 111396879, 111402337.
D-Ribose 5-phosphate <=> 5-Phospho-alpha-D-ribose 1-diphosphate. ATP + D-Ribose 5-phosphate <=> AMP + 5-Phospho-alpha-D-ribose 1-diphosphate (R01049, EC 2.7.6.1). Catalysed by ribose-phosphate pyrophosphokinase: 111382020, 111393910, 111411608.
D-Ribose 5-phosphate <=> D-Ribulose 5-phosphate (R01056, EC 5.3.1.6). Catalysed by ribose 5-phosphate isomerase A: 111381371, 111392528, 111395438, 111411637, 111412901.
D-Glyceraldehyde 3-phosphate + Sedoheptulose 7-phosphate <=> D-Erythrose 4-phosphate + D-Fructose 6-phosphate. Sedoheptulose 7-phosphate + D-Glyceraldehyde 3-phosphate <=> D-Erythrose 4-phosphate + D-Fructose 6-phosphate (R08575, EC 2.2.1.2). Catalysed by transaldolase: 111385873, 111406210.
D-Fructose 6-phosphate <=> D-Fructose 1,6-bisphosphate. D-Fructose 1,6-bisphosphate + H2O <=> D-Fructose 6-phosphate + Orthophosphate (R00762, EC 3.1.3.11). Catalysed by fructose-1,6-bisphosphatase I: 111376783, 111378125, 111378127, 111382940, 111393268, 111404075.
D-Fructose 6-phosphate <=> D-Fructose 1,6-bisphosphate. Diphosphate + D-Fructose 6-phosphate <=> Orthophosphate + D-Fructose 1,6-bisphosphate (R00764, EC 2.7.1.90). Catalysed by diphosphate-dependent phosphofructokinase: 111373992, 111376081, 111387415, 111389596, 111396744, 111407176.
2-Oxoadipate <=> Glutaryl-CoA. 2-Oxoadipate + CoA + NAD+ <=> Glutaryl-CoA + CO2 + NADH + H+ (R01933, EC 1.2.1.-). Catalysed by dihydrolipoyl dehydrogenase: 111371034, 111371329, 111376811, 111379960, 111389678, 111397370, 111409974; 2-oxoglutarate dehydrogenase E2 component (dihydrolipoamide succinyltransferase): 111376510, 111378529, 111398036.
L-2-Aminoadipate 6-semialdehyde <=> N6-(L-1,3-Dicarboxypropyl)-L-lysine. N6-(L-1,3-Dicarboxypropyl)-L-lysine + NAD+ + H2O <=> L-Glutamate + L-2-Aminoadipate 6-semialdehyde + NADH + H+ (R02313, EC 1.5.1.9). Catalysed by alpha-aminoadipic semialdehyde synthase: 111403740.
N6-(L-1,3-Dicarboxypropyl)-L-lysine <=> L-Lysine. N6-(L-1,3-Dicarboxypropyl)-L-lysine + NADP+ + H2O <=> L-Lysine + 2-Oxoglutarate + NADPH + H+ (R00716, EC 1.5.1.8). Catalysed by alpha-aminoadipic semialdehyde synthase: 111403740.
L-2-Aminoadipate <=> L-2-Aminoadipate 6-semialdehyde. L-2-Aminoadipate 6-semialdehyde + NAD+ + H2O <=> L-2-Aminoadipate + NADH + H+ (R03102, EC 1.2.1.31). Catalysed by aldehyde dehydrogenase family 7 member A1: 111402278.
L-2-Aminoadipate <=> L-2-Aminoadipate 6-semialdehyde. L-2-Aminoadipate 6-semialdehyde + NADP+ + H2O <=> L-2-Aminoadipate + NADPH + H+ (R03103, EC 1.2.1.31). Catalysed by aldehyde dehydrogenase family 7 member A1: 111402278.
Indole <=> L-Tryptophan. L-Serine + Indole <=> L-Tryptophan + H2O (R00674, EC 4.2.1.20). Catalysed by tryptophan synthase alpha chain: 111376046, 111411837; tryptophan synthase beta chain: 111379105, 111379111, 111402434, 111402502; tryptophan synthase beta chain: 111374581.
S-Adenosyl-L-methionine <=> S-Adenosylmethioninamine. S-Adenosyl-L-methionine + H+ <=> S-Adenosylmethioninamine + CO2 (R00178, EC 4.1.1.50). Catalysed by S-adenosylmethionine decarboxylase: 111367905, 111376184, 111376192, 111380320, 111383011, 111383289, 111387162, 111387163, 111390679, 111391544, 111396244, 111404633.
Gibberellin A9 <=> Gibberellin A51. Gibberellin A9 + 2-Oxoglutarate + Oxygen <=> Gibberellin A51 + Succinate + CO2 (R06337, EC 1.14.11.13). Catalysed by gibberellin 2beta-dioxygenase: 111368538, 111368540, 111370328, 111370978, 111371098, 111373108, 111376817, 111378524, 111389391, 111392689, 111395582, 111396440, 111397103, 111397105, 111402441, 111403642, 111405717, 111407272, 111412232, 111412459.
Gibberellin A51 <=> Gibberellin A51-catabolite (R06343, EC 1.14.11.13). Catalysed by gibberellin 2beta-dioxygenase: 111368538, 111368540, 111370328, 111370978, 111371098, 111373108, 111376817, 111378524, 111389391, 111392689, 111395582, 111396440, 111397103, 111397105, 111402441, 111403642, 111405717, 111407272, 111412232, 111412459.
L-Arginine <=> Urea + L-Ornithine. L-Arginine + H2O <=> L-Ornithine + Urea (R00551, EC 3.5.3.1). Catalysed by arginase: 111402361.
L-Arginine <=> Agmatine. L-Arginine <=> Agmatine + CO2 (R00566, EC 4.1.1.19). Catalysed by arginine decarboxylase: 111380585, 111388517, 111410097.
Agmatine <=> N-Carbamoylputrescine. Agmatine + H2O <=> N-Carbamoylputrescine + Ammonia (R01416, EC 3.5.3.12). Catalysed by agmatine deiminase: 111391233.
Isocitrate <=> 2-Oxoglutarate. Isocitrate + NAD+ <=> 2-Oxoglutarate + CO2 + NADH + H+ (R00709, EC 1.1.1.41). Catalysed by isocitrate dehydrogenase (NAD+): 111379282, 111381901, 111399926, 111402008.
Isocitrate <=> Oxalosuccinate. Isocitrate + NADP+ <=> Oxalosuccinate + NADPH + H+ (R01899, EC 1.1.1.42). Catalysed by isocitrate dehydrogenase: 111375278, 111379667, 111386299.
Oxalosuccinate <=> 2-Oxoglutarate. Oxalosuccinate <=> 2-Oxoglutarate + CO2 (R00268, EC 1.1.1.42). Catalysed by isocitrate dehydrogenase: 111375278, 111379667, 111386299.
(S)-Malate <=> Fumarate. (S)-Malate <=> Fumarate + H2O (R01082, EC 4.2.1.2). Catalysed by fumarate hydratase, class II: 111406362.
D-Glucose 1-phosphate <=> ADP-glucose. ADP-glucose + H2O <=> AMP + D-Glucose 1-phosphate (R00951, EC 3.6.1.21). Catalysed by ADP-sugar diphosphatase: 111372968.
D-Glucose 1-phosphate <=> alpha-D-Glucose 6-phosphate (R00959, EC 5.4.2.2). Catalysed by phosphoglucomutase: 111374602, 111403905.
alpha-D-Glucose 6-phosphate <=> beta-D-Glucose 6-phosphate (R02739, EC 5.1.3.15, 5.3.1.9). Catalysed by glucose-6-phosphate 1-epimerase: 111378054, 111379617, 111383824, 111390904, 111401439, 111402202, 111411699; glucose-6-phosphate isomerase: 111389042, 111394542, 111408935.
beta-D-Glucose 6-phosphate <=> D-Glucono-1,5-lactone 6-phosphate. beta-D-Glucose 6-phosphate + NADP+ <=> D-Glucono-1,5-lactone 6-phosphate + NADPH + H+ (R02736, EC 1.1.1.363, 1.1.1.49). Catalysed by glucose-6-phosphate 1-dehydrogenase: 111370909, 111375924, 111376337, 111391859, 111409286.
D-Glucono-1,5-lactone 6-phosphate <=> 6-Phospho-D-gluconate. D-Glucono-1,5-lactone 6-phosphate + H2O <=> 6-Phospho-D-gluconate (R02035, EC 3.1.1.31). Catalysed by 6-phosphogluconolactonase: 111372942, 111380736, 111383123, 111396226, 111402909, 111406600, 111412442.
6-Phospho-D-gluconate <=> D-Ribulose 5-phosphate. 6-Phospho-D-gluconate + NADP+ <=> D-Ribulose 5-phosphate + CO2 + NADPH + H+ (R01528, EC 1.1.1.44). Catalysed by 6-phosphogluconate dehydrogenase: 111366911, 111368466, 111373339, 111387596, 111400949, 111405153, 111407604.
6-Phospho-D-gluconate <=> D-Ribulose 5-phosphate. 6-Phospho-D-gluconate + NAD+ <=> D-Ribulose 5-phosphate + CO2 + NADH + H+ (R10221, EC 1.1.1.343). Catalysed by 6-phosphogluconate dehydrogenase: 111366911, 111368466, 111373339, 111387596, 111400949, 111405153, 111407604.
beta-D-Glucose 6-phosphate <=> D-Glucono-1,5-lactone 6-phosphate. beta-D-Glucose 6-phosphate + NAD+ <=> D-Glucono-1,5-lactone 6-phosphate + NADH + H+ (R10907, EC 1.1.1.363). Catalysed by glucose-6-phosphate 1-dehydrogenase: 111370909, 111375924, 111376337, 111391859, 111409286.
alpha-D-Glucose 6-phosphate <=> beta-D-Fructose 6-phosphate (R02740, EC 5.3.1.9). Catalysed by glucose-6-phosphate isomerase: 111389042, 111394542, 111408935.
alpha-D-Glucose 6-phosphate <=> D-Fructose 6-phosphate (R13199, EC 5.3.1.9). Catalysed by glucose-6-phosphate isomerase: 111389042, 111394542, 111408935.
D-Glucose 1-phosphate <=> D-Glucose 6-phosphate (R08639, EC 5.4.2.2). Catalysed by phosphoglucomutase: 111374602, 111403905.
D-Glucose 6-phosphate <=> D-Glucose. ATP + D-Glucose <=> ADP + D-Glucose 6-phosphate (R00299, EC 2.7.1.1). Catalysed by hexokinase: 111366501, 111376020, 111391695, 111392003, 111399420, 111401279, 111407843, 111408546, 111411893.
D-Gluconic acid <=> 6-Phospho-D-gluconate. ATP + D-Gluconic acid <=> ADP + 6-Phospho-D-gluconate (R01737, EC 2.7.1.12). Catalysed by gluconokinase: 111395679.
D-Glucose 6-phosphate <=> D-Fructose 6-phosphate (R00771, EC 5.3.1.9). Catalysed by glucose-6-phosphate isomerase: 111389042, 111394542, 111408935.
D-Glucose 6-phosphate <=> 1D-myo-Inositol 3-phosphate (R07324, EC 5.5.1.4). Catalysed by myo-inositol-1-phosphate synthase: 111367516, 111408500.
1D-myo-Inositol 3-phosphate <=> myo-Inositol. 1D-myo-Inositol 3-phosphate + H2O <=> myo-Inositol + Orthophosphate (R01187, EC 3.1.3.25). Catalysed by myo-inositol-1(or 4)-monophosphatase: 111374982; inositol-phosphate phosphatase / L-galactose 1-phosphate phosphatase: 111370675, 111379676, 111408057; inositol-phosphate phosphatase / L-galactose 1-phosphate phosphatase / histidinol-phosphatase: 111394577, 111412108.
1D-myo-Inositol 3-phosphate <=> myo-Inositol. ATP + myo-Inositol <=> ADP + 1D-myo-Inositol 3-phosphate (R07279, EC 2.7.1.64). Catalysed by 1D-myo-inositol 3-kinase: 111366147, 111366696.
Starch <=> D-Glucose 1-phosphate. Starch + Orthophosphate <=> Amylose + D-Glucose 1-phosphate (R02111, EC 2.4.1.1). Catalysed by glycogen phosphorylase: 111396073, 111396794, 111408505; 4-alpha-glucanotransferase: 111392875.
Starch <=> Maltose + Dextrin. Starch <=> Dextrin + Maltose (R02112, EC 3.2.1.1, 3.2.1.2). Catalysed by alpha-amylase: 111386620, 111391919, 111404484, 111409082; beta-amylase: 111368496, 111375484, 111379737, 111382522, 111385615, 111390256, 111390465, 111393930, 111404271, 111409349.
Maltodextrin <=> Maltose. Maltodextrin + H2O <=> Maltose (R11262, EC 3.2.1.1, 3.2.1.2). Catalysed by alpha-amylase: 111386620, 111391919, 111404484, 111409082; beta-amylase: 111368496, 111375484, 111379737, 111382522, 111385615, 111390256, 111390465, 111393930, 111404271, 111409349.
alpha,alpha-Trehalose <=> D-Glucose. alpha,alpha-Trehalose + H2O <=> 2 D-Glucose (R00010, EC 3.2.1.28). Catalysed by alpha,alpha-trehalase: 111375489.
Naringenin <=> Eriodictyol. Naringenin + [Reduced NADPH---hemoprotein reductase] + Oxygen <=> Eriodictyol + [Oxidized NADPH---hemoprotein reductase] + H2O (R02442, EC 1.14.14.82). Catalysed by flavonoid 3'-monooxygenase: 111401587.
Eriodictyol <=> Taxifolin. Eriodictyol + 2-Oxoglutarate + Oxygen <=> Taxifolin + Succinate + CO2 (R03640, EC 1.14.11.9). Catalysed by naringenin 3-dioxygenase: 111401282.
Taxifolin <=> Quercetin. Taxifolin + 2-Oxoglutarate + Oxygen <=> Quercetin + Succinate + CO2 + H2O (R02160, EC 1.14.20.6). Catalysed by flavonol synthase: 111397470, 111409089.
Isoquercitrin <=> Rutin. Isoquercitrin + UDP-L-rhamnose <=> Rutin + UDP (R04900, EC 2.4.1.159). Catalysed by flavonol-3-O-glucoside L-rhamnosyltransferase: 111379724, 111382547, 111405814.
Isoquercitrin <=> Quercetin 3-O-beta-D-glucosyl-(1->2)-beta-D-glucoside. Isoquercitrin + UDP-glucose <=> Quercetin 3-O-beta-D-glucosyl-(1->2)-beta-D-glucoside + UDP (R06812, EC 2.4.1.239). Catalysed by flavonol-3-O-glucoside/galactoside glucosyltransferase: 111375189, 111386713.
Myricetin <=> Laricitrin. Myricetin + S-Adenosyl-L-methionine <=> Laricitrin + S-Adenosyl-L-homocysteine (R06815, EC 2.1.1.267). Catalysed by flavonoid O-methyltransferase: 111391869, 111393471, 111393476.
Laricitrin <=> Syringetin. Laricitrin + S-Adenosyl-L-methionine <=> Syringetin + S-Adenosyl-L-homocysteine (R06816, EC 2.1.1.267). Catalysed by flavonoid O-methyltransferase: 111391869, 111393471, 111393476.
Dihydromyricetin <=> Myricetin. Dihydromyricetin + 2-Oxoglutarate + Oxygen <=> Myricetin + Succinate + CO2 + H2O (R06539, EC 1.14.20.6). Catalysed by flavonol synthase: 111397470, 111409089.
Pentahydroxyflavanone <=> Dihydromyricetin. Pentahydroxyflavanone + 2-Oxoglutarate + Oxygen <=> Dihydromyricetin + Succinate + CO2 (R05039, EC 1.14.11.9). Catalysed by naringenin 3-dioxygenase: 111401282.
Eriodictyol <=> Luteolin. Eriodictyol + [Reduced NADPH---hemoprotein reductase] + Oxygen <=> Luteolin + [Oxidized NADPH---hemoprotein reductase] + 2 H2O (R12279, EC 1.14.19.76). Catalysed by flavone synthase II: 111402974.
Apigenin <=> Luteolin. Apigenin + [Reduced NADPH---hemoprotein reductase] + Oxygen <=> Luteolin + [Oxidized NADPH---hemoprotein reductase] + H2O (R06537, EC 1.14.14.82). Catalysed by flavonoid 3'-monooxygenase: 111401587.
Naringenin <=> Apigenin. Naringenin + [Reduced NADPH---hemoprotein reductase] + Oxygen <=> Apigenin + [Oxidized NADPH---hemoprotein reductase] + 2 H2O (R12278, EC 1.14.19.76). Catalysed by flavone synthase II: 111402974.
O-Succinyl-L-homoserine <=> Succinate + L-Cystathionine. O-Succinyl-L-homoserine + L-Cysteine <=> L-Cystathionine + Succinate (R03260, EC 2.5.1.48). Catalysed by cystathionine gamma-synthase: 111372600, 111376297.
Succinate <=> Succinyl-CoA. GTP + Succinate + CoA <=> GDP + Orthophosphate + Succinyl-CoA (R00432, EC 6.2.1.4). Catalysed by succinyl-CoA synthetase alpha subunit: 111382725, 111385338, 111405484; succinyl-CoA synthetase beta subunit: 111396773.
Succinate <=> Succinyl-CoA. ITP + Succinate + CoA <=> IDP + Orthophosphate + Succinyl-CoA (R00727, EC 6.2.1.4). Catalysed by succinyl-CoA synthetase alpha subunit: 111382725, 111385338, 111405484; succinyl-CoA synthetase beta subunit: 111396773.
Succinate <=> Fumarate. Quinone + Succinate <=> Hydroquinone + Fumarate (R02164, EC 1.3.5.1). Catalysed by succinate dehydrogenase (ubiquinone) flavoprotein subunit: 111365449, 111407430; succinate dehydrogenase (ubiquinone) iron-sulfur subunit: 111385552, 111389170, 111390381, 111392214, 111404262.
L-Threonine <=> Glycine. L-Threonine <=> Glycine + Acetaldehyde (R00751, EC 4.1.2.48). Catalysed by threonine aldolase: 111398177, 111405997.
L-Threonine <=> 2-Oxobutanoate. L-Threonine <=> 2-Oxobutanoate + Ammonia (R00996, EC 4.3.1.19). Catalysed by threonine dehydratase: 111383301.
Daidzein <=> 2'-Hydroxydaidzein. Daidzein + [Reduced NADPH---hemoprotein reductase] + Oxygen <=> 2'-Hydroxydaidzein + [Oxidized NADPH---hemoprotein reductase] + H2O (R06606, EC 1.14.14.90). Catalysed by isoflavone/4'-methoxyisoflavone 2'-hydroxylase: 111367220.
Pseudobaptigenin <=> 2',7-Dihydroxy-4',5'-methylenedioxyisoflavone. Pseudobaptigenin + [Reduced NADPH---hemoprotein reductase] + Oxygen <=> 2',7-Dihydroxy-4',5'-methylenedioxyisoflavone + [Oxidized NADPH---hemoprotein reductase] + H2O (R07746, EC 1.14.14.90). Catalysed by isoflavone/4'-methoxyisoflavone 2'-hydroxylase: 111367220.
Abscisate <=> 8'-Hydroxyabscisate. Abscisate + [Reduced NADPH---hemoprotein reductase] + Oxygen <=> 8'-Hydroxyabscisate + [Oxidized NADPH---hemoprotein reductase] + H2O (R07202, EC 1.14.14.137). Catalysed by (+)-abscisic acid 8'-hydroxylase: 111367428, 111367437, 111381076, 111384023, 111384024, 111393533, 111397271, 111397273, 111398610, 111401342, 111404289, 111409085, 111410611, 111410612.
Abscisate <=> Abscisic acid glucose ester. Abscisate + UDP-glucose <=> Abscisic acid glucose ester + UDP (R07575, EC 2.4.1.263). Catalysed by abscisate beta-glucosyltransferase: 111388814.
dTDP-L-rhamnose <=> dTDP-4-oxo-6-deoxy-D-glucose. dTDP-L-rhamnose + NADP+ <=> dTDP-4-oxo-6-deoxy-D-glucose + NADPH + H+ (R08935, EC 1.1.1.-). Catalysed by 3,5-epimerase/4-reductase: 111376278.
(6E)-8-Hydroxygeraniol <=> (6E)-8-Oxogeranial. (6E)-8-Hydroxygeraniol + 2 NADP+ <=> (6E)-8-Oxogeranial + 2 NADPH + 2 H+ (R08499, EC 1.1.1.324). Catalysed by 8-hydroxygeraniol dehydrogenase: 111373464, 111373465, 111373466, 111376665, 111376667, 111385603.
(6E)-8-Oxogeranial <=> (S)-8-Oxocitronellyl enol. (6E)-8-Oxogeranial + NADH + H+ <=> (S)-8-Oxocitronellyl enol + NAD+ (R12517, EC 1.3.1.122). Catalysed by (S)-8-oxocitronellyl enol synthase: 111393291.
cis-trans-Nepetalactol <=> 7-Deoxyloganetic alcohol. cis-trans-Nepetalactol + [Reduced NADPH---hemoprotein reductase] + Oxygen <=> 7-Deoxyloganetic alcohol + [Oxidized NADPH---hemoprotein reductase] + H2O (R12231, EC 1.14.14.161). Catalysed by nepetalactol monooxygenase: 111386126, 111412687.
7-Deoxyloganetic alcohol <=> Iridotrial. 7-Deoxyloganetic alcohol + [Reduced NADPH---hemoprotein reductase] + Oxygen <=> Iridotrial + [Oxidized NADPH---hemoprotein reductase] + 2 H2O (R12253, EC 1.14.14.161). Catalysed by nepetalactol monooxygenase: 111386126, 111412687.
Iridotrial <=> 7-Deoxyloganetate. Iridotrial + [Reduced NADPH---hemoprotein reductase] + Oxygen <=> 7-Deoxyloganetate + [Oxidized NADPH---hemoprotein reductase] + H2O (R12182, EC 1.14.14.161). Catalysed by nepetalactol monooxygenase: 111386126, 111412687.
(6E)-8-Oxogeranial <=> (S)-8-Oxocitronellyl enol. (6E)-8-Oxogeranial + NADPH + H+ <=> (S)-8-Oxocitronellyl enol + NADP+ (R12518, EC 1.3.1.122). Catalysed by (S)-8-oxocitronellyl enol synthase: 111393291.
Geranyl diphosphate <=> all-trans-Nonaprenyl diphosphate. Geranyl diphosphate + 7 Isopentenyl diphosphate <=> all-trans-Nonaprenyl diphosphate + 7 Diphosphate (R09250, EC 2.5.1.84). Catalysed by all-trans-nonaprenyl-diphosphate synthase: 111368875, 111374720, 111389251.
delta-Carotene <=> epsilon-Carotene (R07840, EC 5.5.1.18). Catalysed by lycopene epsilon-cyclase: 111366340.
beta-Carotene <=> 9-cis-beta-Carotene (R10282, EC 5.2.1.14). Catalysed by beta-carotene isomerase: 111376038, 111411827.
9-cis-beta-Carotene <=> 9-cis-10'-Apo-beta-carotenal. 9-cis-beta-Carotene + Oxygen <=> 9-cis-10'-Apo-beta-carotenal + beta-Ionone (R10557, EC 1.13.11.68). Catalysed by 9-cis-beta-carotene 9',10'-cleaving dioxygenase: 111412327.
9-cis-10'-Apo-beta-carotenal <=> Carlactone. 9-cis-10'-Apo-beta-carotenal + 2 Oxygen <=> Carlactone + (2E,4E,6E)-7-Hydroxy-4-methylhepta-2,4,6-trienal (R10558, EC 1.13.11.69). Catalysed by carlactone synthase / all-trans-10'-apo-beta-carotenal 13,14-cleaving dioxygenase: 111368646, 111382711.
Links Echinenone and 3'-Hydroxyechinenone. Echinenone + 2 Reduced ferredoxin + H+ + Oxygen <=> 3'-Hydroxyechinenone + 2 Oxidized ferredoxin + H2O (R07561, EC 1.14.15.24). Catalysed by beta-carotene 3-hydroxylase: 111391826, 111391835, 111393339.
Links 3'-Hydroxyechinenone and Adonixanthin. 3'-Hydroxyechinenone + 2 Reduced ferredoxin + H+ + Oxygen <=> Adonixanthin + 2 Oxidized ferredoxin + H2O (R07569, EC 1.14.15.24). Catalysed by beta-carotene 3-hydroxylase: 111391826, 111391835, 111393339.
Echinenone <=> 3-Hydroxyechinenone. Echinenone + 2 Reduced ferredoxin + H+ + Oxygen <=> 3-Hydroxyechinenone + 2 Oxidized ferredoxin + H2O (R07562, EC 1.14.15.24). Catalysed by beta-carotene 3-hydroxylase: 111391826, 111391835, 111393339.
3-Hydroxyechinenone <=> Adonixanthin. 3-Hydroxyechinenone + 2 Reduced ferredoxin + H+ + Oxygen <=> Adonixanthin + 2 Oxidized ferredoxin + H2O (R07570, EC 1.14.15.24). Catalysed by beta-carotene 3-hydroxylase: 111391826, 111391835, 111393339.
Violaxanthin <=> Capsorubin (R07320, EC 5.3.99.8). Catalysed by capsanthin/capsorubin synthase: 111373136.
Antheraxanthin <=> Capsanthin (R07321, EC 5.3.99.8). Catalysed by capsanthin/capsorubin synthase: 111373136.
Dihydrokaempferol <=> Taxifolin. Dihydrokaempferol + [Reduced NADPH---hemoprotein reductase] + Oxygen <=> Taxifolin + [Oxidized NADPH---hemoprotein reductase] + H2O (R03124, EC 1.14.14.82). Catalysed by flavonoid 3'-monooxygenase: 111401587.
Dihydrokaempferol <=> Kaempferol. Dihydrokaempferol + 2-Oxoglutarate + Oxygen <=> Kaempferol + Succinate + CO2 + H2O (R03126, EC 1.14.20.6). Catalysed by flavonol synthase: 111397470, 111409089.
Kaempferol <=> Quercetin. Kaempferol + [Reduced NADPH---hemoprotein reductase] + Oxygen <=> Quercetin + [Oxidized NADPH---hemoprotein reductase] + H2O (R06538, EC 1.14.14.82). Catalysed by flavonoid 3'-monooxygenase: 111401587.
